A KEGG organism pathway
Organism: Anaeromyxobacter sp. K (Prokaryotes > Bacteria > Myxococcota > Anaeromyxobacter)
Derived from the reference map by orthology, which does not show that the pathway is active here.
Only part of this genome's gene assignments is listed here.

## Reactions
- 2-Methoxy-6-all-trans-polyprenyl-1,4-benzoquinol => 5-Methoxy-2-methyl-3-(all-trans-polyprenyl)benzene-1,4-diol. S-Adenosyl-L-methionine + 2-Methoxy-6-all-trans-polyprenyl-1,4-benzoquinol <=> S-Adenosyl-L-homocysteine + 5-Methoxy-2-methyl-3-(all-trans-polyprenyl)benzene-1,4-diol (R09737, EC 2.1.1.201). Catalysed by demethylmenaquinone methyltransferase / 2-methoxy-6-polyprenyl-1,4-benzoquinol methylase: AnaeK_0402.
- Demethylmenaquinol => Menaquinol. Demethylmenaquinol + S-Adenosyl-L-methionine <=> Menaquinol + S-Adenosyl-L-homocysteine (R09736, EC 2.1.1.163). Catalysed by demethylmenaquinone methyltransferase / 2-methoxy-6-polyprenyl-1,4-benzoquinol methylase: AnaeK_0402.
- 4-Hydroxy-3-polyprenylbenzoate => 2-Polyprenylphenol. 2-Polyprenylphenol + CO2 <=> 4-Hydroxy-3-polyprenylbenzoate (R04985, EC 4.1.1.98). Catalysed by 4-hydroxy-3-polyprenylbenzoate decarboxylase: AnaeK_0403.
- Cyclic dehypoxanthine futalosine => 1,4-Dihydroxy-6-naphthoate. Cyclic dehypoxanthine futalosine <=> 1,4-Dihydroxy-6-naphthoate + Glycerone (R08589, EC 4.1.99.29). Catalysed by 5,8-dihydroxy-2-naphthoate synthase: AnaeK_1702.
- 3-(4-Hydroxyphenyl)pyruvate => Homogentisate. 3-(4-Hydroxyphenyl)pyruvate + Oxygen <=> Homogentisate + CO2 (R02521, EC 1.13.11.27). Catalysed by 4-hydroxyphenylpyruvate dioxygenase: AnaeK_3503.
- 2-Polyprenyl-6-methoxy-1,4-benzoquinone + S-Adenosyl-L-methionine <=> 2-Polyprenyl-3-methyl-6-methoxy-1,4-benzoquinone + S-Adenosyl-L-homocysteine (R08774). Catalysed by demethylmenaquinone methyltransferase / 2-methoxy-6-polyprenyl-1,4-benzoquinol methylase: AnaeK_0402.

The pathway described above: Ubiquinone and other terpenoid-quinone biosynthesis - Anaeromyxobacter sp. K
KEGG pathway ank00130
Class: Metabolism > Metabolism of cofactors and vitamins
